Geraniol degradation in Lacticaseibacillus saniviri JCM 17471 = DSM 24301
Subsystem of Lactobacillus saniviri JCM 17471 = DSM 24301 (Tjmoutinho/Lactobacillus), a genome-scale metabolic model of Lacticaseibacillus saniviri JCM 17471 = DSM 24301. It holds 3 reactions and 1 gene.
The model file names no subsystems; reactions are grouped by the subsystem or pathway that their identifiers have in BiGG, VMH, KEGG or MetaCyc, so a group may be only a fragment of its pathway.

- H2O + NAD + Geranial <=> NADH + 2 H+ + Geranic acid in the cytosol. rxn07875 (EC 1.2.1.-, 1.2.1.86), encoded by 1293598_._4_._peg_._1312.
- H2O + NAD + (R)-(+)-Citronellal <=> NADH + 2 H+ + Citronellate in the cytosol. rxn07876 (EC 1.2.1.-), encoded by 1293598_._4_._peg_._1312.
- H2O + NAD + (S)-(-)-Citronellal <=> NADH + 2 H+ + Citronellate in the cytosol. rxn07885 (EC 1.2.1.-), encoded by 1293598_._4_._peg_._1312.